NAD Metabolism in an organism or community that the file does not name
Subsystem of SRR9274659.asm1 (Gibbons-Lab/2021_microbiome_course_data), a genome-scale metabolic model of an organism or community that the file does not name. It holds 6 reactions and 4 genes.
The model file names no subsystems; reactions are grouped by the subsystem or pathway that their identifiers have in BiGG, VMH, KEGG or MetaCyc, so a group may be only a fragment of its pathway.

reaction | equation | compartment | EC | gene rule | PMID
DNADDP: Deamino-NAD+ nucleotidohydrolase | Deamino-NAD+ + H2O → AMP + 2 H+ + Nicotinate D-ribonucleotide | cytosol | 3.6.1.22, 3.6.1.9 | k141_28_95 | -
NT5C: 5'-nucleotidase | H2O + Nicotinate D-ribonucleotide → Nicotinate D-ribonucleoside + Phosphate | cytosol | 3.1.3.-, 3.1.3.5 | k141_40_76 | -
NADS2: Nicotinate-mononucleotide adenylyltransferase | ATP + Deamino-NAD+ + L-Glutamine + H2O → AMP + L-Glutamate + H+ + NAD+ + Diphosphate | cytosol | 6.3.5.1 | k141_21_270 | -
NMNHYD: Nicotinamide ribonucleotide phosphohydrolase | H2O + NMN → Phosphate + N Ribosylnicotinamide | cytosol | 3.1.3.-, 3.1.3.5 | k141_40_76 | -
PNP: Purine nucleoside phosphorylase | Phosphate + N Ribosylnicotinamide ⇌ H+ + Nicotinamide + Alpha-D-Ribose 1-phosphate | cytosol | 2.4.2.1 | k141_29_3 | -
NP1: Nucleotide phosphatase | H+ + Nicotinate + Alpha-D-Ribose 1-phosphate → Nicotinate D-ribonucleoside + Phosphate | cytosol | 2.4.2.1 | k141_29_3 | -

Genes: k141_28_95, k141_21_270, k141_40_76, k141_29_3